Acaryochloris marina MBIC11017 (bernardnguyen/RetSynth): Reactions with no subsystem (part 2 of 3)
Organism: Acaryochloris marina MBIC11017
349 reactions and 318 genes.

- H2O + 1-Acyl-sn-glycero-3-phosphoethanolamine hexadec-9-enoyl <-> H+ + Glycerophosphoethanolamine + hexadecenoate in the cytosol. Lysophospholipase L1 (2-acylglycerophosphoethanolamine, n-C16:1) (periplasm) (EC 3.1.1.5), encoded by 329726_._14_._peg_._1289 or 329726_._14_._peg_._1949 or 329726_._14_._peg_._5518.
- H2O + 2-Acyl-sn-glycero-3-phosphoethanolamine dodecanoyl <-> H+ + Glycerophosphoethanolamine + ddca in the cytosol. Lysophospholipase L2 (2-acylglycerophosphoethanolamine, n-C12:0) (EC 3.1.1.5), encoded by 329726_._14_._peg_._1289 or 329726_._14_._peg_._1949 or 329726_._14_._peg_._5518.
- H2O + L-2-Lysophosphatidylethanolamine <-> H+ + Glycerophosphoethanolamine + octadecenoate in the cytosol. Lysophospholipase L1 (2-acylglycerophosphoethanolamine, n-C18:1) (periplasm) (EC 3.1.1.5), encoded by 329726_._14_._peg_._1289 or 329726_._14_._peg_._1949 or 329726_._14_._peg_._5518.
- H2O + 2-Acyl-sn-glycero-3-phosphoethanolamine (n-C16:0) <-> H+ + Palmitate + Glycerophosphoethanolamine in the cytosol. Lysophospholipase L2 (2-acylglycerophosphoethanolamine, n-C16:0) (EC 3.1.1.5), encoded by 329726_._14_._peg_._1289 or 329726_._14_._peg_._1949 or 329726_._14_._peg_._5518.
- H2O + 1-Acyl-sn-glycero-3-phosphoglycerol hexadecanoyl <-> H+ + Palmitate + Glycerophosphoglycerol in the cytosol. Lysophospholipase L1 (2-acylglycerophosphoglycerol, n-C16:0) (periplasm) (EC 3.1.1.5), encoded by 329726_._14_._peg_._1289 or 329726_._14_._peg_._1949 or 329726_._14_._peg_._5518.
- H2O + 2-Acyl-sn-glycero-3-phosphoglycerol hexadecanoyl <-> H+ + Palmitate + Glycerophosphoglycerol in the cytosol. Lysophospholipase L2 (2-acylglycerophosphoglycerol, n-C16:0) (EC 3.1.1.5), encoded by 329726_._14_._peg_._1289 or 329726_._14_._peg_._1949 or 329726_._14_._peg_._5518.
- H2O + 1-Acyl-sn-glycero-3-phosphoethanolamine hexadecanoyl <-> H+ + Palmitate + Glycerophosphoethanolamine in the cytosol. Lysophospholipase L1 (2-acylglycerophosphoethanolamine, n-C16:0) (periplasm) (EC 3.1.1.5), encoded by 329726_._14_._peg_._1289 or 329726_._14_._peg_._1949 or 329726_._14_._peg_._5518.
- H2O + 2-Acyl-sn-glycero-3-phosphoethanolamine octadec-11-enoyl <-> H+ + Glycerophosphoethanolamine + octadecenoate in the cytosol. Lysophospholipase L2 (2-acylglycerophosphoethanolamine, n-C18:1) (EC 3.1.1.5), encoded by 329726_._14_._peg_._1289 or 329726_._14_._peg_._1949 or 329726_._14_._peg_._5518.
- H2O + 2-Acyl-sn-glycero-3-phosphoethanolamine (n-C18:0) <-> H+ + Glycerophosphoethanolamine + ocdca in the cytosol. Lysophospholipase L2 (2-acylglycerophosphoethanolamine, n-C18:0) (EC 3.1.1.5), encoded by 329726_._14_._peg_._1289 or 329726_._14_._peg_._1949 or 329726_._14_._peg_._5518.
- H2O + 1-Acyl-sn-glycero-3-phosphoethanolamine tetradecanoyl <-> H+ + Glycerophosphoethanolamine + Myristic acid in the cytosol. Lysophospholipase L1 (2-acylglycerophosphoethanolamine, n-C14:0) (periplasm) (EC 3.1.1.5), encoded by 329726_._14_._peg_._1289 or 329726_._14_._peg_._1949 or 329726_._14_._peg_._5518.
- H2O + 1-Acyl-sn-glycero-3-phosphoethanolamine dodecanoyl <-> H+ + Glycerophosphoethanolamine + ddca in the cytosol. Lysophospholipase L1 (2-acylglycerophosphoethanolamine, n-C12:0) (periplasm) (EC 3.1.1.5), encoded by 329726_._14_._peg_._1289 or 329726_._14_._peg_._1949 or 329726_._14_._peg_._5518.
- H2O + 1-Acyl-sn-glycero-3-phosphoethanolamine tetradec-7-enoyl <-> H+ + Glycerophosphoethanolamine + tetradecenoate in the cytosol. Lysophospholipase L1 (2-acylglycerophosphoethanolamine, n-C14:1) (periplasm) (EC 3.1.1.5), encoded by 329726_._14_._peg_._1289 or 329726_._14_._peg_._1949 or 329726_._14_._peg_._5518.
- H2O + 2-Acyl-sn-glycero-3-phosphoethanolamine hexadec-9-enoyl <-> H+ + Glycerophosphoethanolamine + hexadecenoate in the cytosol. Lysophospholipase L2 (2-acylglycerophosphoethanolamine, n-C16:1) (EC 3.1.1.5), encoded by 329726_._14_._peg_._1289 or 329726_._14_._peg_._1949 or 329726_._14_._peg_._5518.
- H2O + 1-Acyl-sn-glycero-3-phosphoglycerol hexadec-9-enoyl <-> H+ + Glycerophosphoglycerol + hexadecenoate in the cytosol. Lysophospholipase L1 (2-acylglycerophosphoglycerol, n-C16:1) (periplasm) (EC 3.1.1.5), encoded by 329726_._14_._peg_._1289 or 329726_._14_._peg_._1949 or 329726_._14_._peg_._5518.
- H2O + 2-Acyl-sn-glycero-3-phosphoglycerol dodecanoyl <-> H+ + ddca + Glycerophosphoglycerol in the cytosol. Lysophospholipase L2 (2-acylglycerophosphoglycerol, n-C12:0) (EC 3.1.1.5), encoded by 329726_._14_._peg_._1289 or 329726_._14_._peg_._1949 or 329726_._14_._peg_._5518.
- H2O + 1-Acyl-sn-glycero-3-phosphoglycerol dodecanoyl <-> H+ + ddca + Glycerophosphoglycerol in the cytosol. Lysophospholipase L1 (2-acylglycerophosphoglycerol, n-C12:0) (periplasm) (EC 3.1.1.5), encoded by 329726_._14_._peg_._1289 or 329726_._14_._peg_._1949 or 329726_._14_._peg_._5518.
- H2O + 1-Acyl-sn-glycero-3-phosphoglycerol octadecanoyl <-> H+ + ocdca + Glycerophosphoglycerol in the cytosol. Lysophospholipase L1 (2-acylglycerophosphoglycerol, n-C18:0) (periplasm) (EC 3.1.1.5), encoded by 329726_._14_._peg_._1289 or 329726_._14_._peg_._1949 or 329726_._14_._peg_._5518.
- H2O + 2-Acyl-sn-glycero-3-phosphoglycerol octadecanoyl <-> H+ + ocdca + Glycerophosphoglycerol in the cytosol. Lysophospholipase L2 (2-acylglycerophosphoglycerol, n-C18:0) (EC 3.1.1.5), encoded by 329726_._14_._peg_._1289 or 329726_._14_._peg_._1949 or 329726_._14_._peg_._5518.
- H+ + ocdca + 1-Acyl-sn-glycero-3-phosphoglycerol octadecanoyl -> H2O + Phosphatidylglycerol dioctadecanoyl in the cytosol. Phospholipase A2 (phosphatidylglycerol, n-C18:0) (periplasm) (EC 3.1.1.4), no gene assigned.
- 2 Phosphatidylglycerol dioctadecanoyl -> Glycerol + Stearoylcardiolipin (B. subtilis) in the cytosol. stearoyl-cardiolipin synthase, no gene assigned.
- H+ + ocdca + 2-Acyl-sn-glycero-3-phosphoethanolamine (n-C18:0) -> H2O + phosphatidylethanolamine dioctadecanoyl in the cytosol. Phospholipase A1 (phosphatidylethanolamine, n-C18:0) (periplasm) (EC 3.1.1.32), no gene assigned.
- H2O + 1-Acyl-sn-glycero-3-phosphoglycerol tetradec-7-enoyl <-> H+ + Glycerophosphoglycerol + tetradecenoate in the cytosol. Lysophospholipase L1 (2-acylglycerophosphoglycerol, n-C14:1) (periplasm) (EC 3.1.1.5), encoded by 329726_._14_._peg_._1289 or 329726_._14_._peg_._1949 or 329726_._14_._peg_._5518.
- H2O + 2-Acyl-sn-glycero-3-phosphoglycerol tetradecanoyl <-> H+ + Glycerophosphoglycerol + Myristic acid in the cytosol. Lysophospholipase L2 (2-acylglycerophosphoglycerol, n-C14:0) (EC 3.1.1.5), encoded by 329726_._14_._peg_._1289 or 329726_._14_._peg_._1949 or 329726_._14_._peg_._5518.
- H2O + 2-Acyl-sn-glycero-3-phosphoglycerol octadec-11-enoyl <-> H+ + Glycerophosphoglycerol + octadecenoate in the cytosol. Lysophospholipase L2 (2-acylglycerophosphoglycerol, n-C18:1) (EC 3.1.1.5), encoded by 329726_._14_._peg_._1289 or 329726_._14_._peg_._1949 or 329726_._14_._peg_._5518.
- H2O + 1-Acyl-sn-glycero-3-phosphoglycerol tetradecanoyl <-> H+ + Glycerophosphoglycerol + Myristic acid in the cytosol. Lysophospholipase L1 (2-acylglycerophosphoglycerol, n-C14:0) (periplasm) (EC 3.1.1.5), encoded by 329726_._14_._peg_._1289 or 329726_._14_._peg_._1949 or 329726_._14_._peg_._5518.
- H2O + 1-Acyl-sn-glycero-3-phosphoglycerol octadec-11-enoyl <-> H+ + Glycerophosphoglycerol + octadecenoate in the cytosol. Lysophospholipase L1 (2-acylglycerophosphoglycerol, n-C18:1) (periplasm) (EC 3.1.1.5), encoded by 329726_._14_._peg_._1289 or 329726_._14_._peg_._1949 or 329726_._14_._peg_._5518.
- H2O + 2-Acyl-sn-glycero-3-phosphoglycerol hexadec-9-enoyl <-> H+ + Glycerophosphoglycerol + hexadecenoate in the cytosol. Lysophospholipase L2 (2-acylglycerophosphoglycerol, n-C16:1) (EC 3.1.1.5), encoded by 329726_._14_._peg_._1289 or 329726_._14_._peg_._1949 or 329726_._14_._peg_._5518.
- ATP + CoA + hexadecenoate -> PPi + AMP + Hexadecenoyl-CoA in the cytosol. fatty-acid--CoA ligase (hexadecenoate), peroxisomal, encoded by 329726_._14_._peg_._1103 or 329726_._14_._peg_._1951 or 329726_._14_._peg_._2615 or 329726_._14_._peg_._5169.
- ATP + CoA + octadecenoate -> PPi + AMP + Octadecenoyl-CoA in the cytosol. fatty-acid--CoA ligase (octadecenoate), encoded by 329726_._14_._peg_._1103 or 329726_._14_._peg_._1951 or 329726_._14_._peg_._2615 or 329726_._14_._peg_._5169.
- L-Serine + CDP-1,2-dianteisoheptadecanoylglycerol -> CMP + 2 H+ + Dianteisoheptadecanoylphosphatidylserine in the cytosol. anteisoheptadecanoyl-CDPdiacylglycerol-serine O-phosphatidyltransferase (EC 2.7.8.8), no gene assigned.
- 2 H+ + Dianteisoheptadecanoylphosphatidylserine -> CO2 + Dianteisoheptadecanoylphosphatidylethanolamine in the cytosol. anteisoheptadecanoyl-phosphatidylserine decarboxylase (EC 4.1.1.65), no gene assigned.
- CoA + 2 H+ + 12-methyl-tetra-decanoyl-ACP <-> fa4coa + ACP in the cytosol. 12-methyl-tetra-decanoyl-ACP:[acyl-carrier-protein] transferase (EC 2.3.1.0), encoded by 329726_._14_._peg_._3258.
- CoA + 2 H+ + 12-methyl-tridecanoyl-ACP <-> fa1coa + ACP in the cytosol. 12-methyl-tridecanoyl-ACP:[acyl-carrier-protein] transferase (EC 2.3.1.0), encoded by 329726_._14_._peg_._3258.
- CoA + 2 H+ + 15-methyl-hexa-decanoyl-ACP <-> fa11coa + ACP in the cytosol. 15-methyl-hexa-decanoyl-ACP:[acyl-carrier-protein] transferase (EC 2.3.1.0), encoded by 329726_._14_._peg_._3258.
- Isovaleryl-CoA + ACP <-> CoA + H+ + isovaleryl-ACP in the cytosol. 3-methylbutanoyl-CoA:[acyl-carrier-protein] transferase (EC 2.3.1.0), encoded by 329726_._14_._peg_._3258.
- Malonyl-acyl-carrierprotein- + isovaleryl-ACP -> CO2 + ACP + 5-methyl-3-oxo-hexanoyl-ACP in the cytosol. 3-methylbutanoyl-ACP:malonyl-[acyl-carrier-protein] C-acyltransferase (decarboxylating) (EC 2.3.1.0), encoded by (329726_._14_._peg_._2154 or 329726_._14_._peg_._5131 or 329726_._14_._peg_._954) and (329726_._14_._peg_._565 or 329726_._14_._peg_._6121).
- H2O + 2 NADP + CO2 + Myristoyl-ACP + ACP -> 2 NADPH + 2 H+ + Dodecanoyl-ACP + Malonyl-acyl-carrierprotein- in the cytosol. fatty-acyl-ACP synthase (n-C14:0ACP), mitochondrial, no gene assigned.
- Malonyl-acyl-carrierprotein- + 7-methyl-octanoyl-ACP -> CO2 + ACP + 9-methyl-3-oxo-decanoyl-ACP in the cytosol. 7-methyl-octanoyl-ACP:malonyl-[acyl-carrier-protein] C-acyltransferase (decarboxylating) (EC 2.3.1.0), encoded by (329726_._14_._peg_._2154 or 329726_._14_._peg_._5131 or 329726_._14_._peg_._954) and (329726_._14_._peg_._565 or 329726_._14_._peg_._6121).
- NADPH + H+ + 9-methyl-3-oxo-decanoyl-ACP -> NADP + 9-methyl-3-hydroxy-decanoyl-ACP in the cytosol. 9-methyl-3-oxo-decanoyl-ACP:NADP+ oxidoreductase (EC 1.1.1.0), no gene assigned.
- 9-methyl-3-hydroxy-decanoyl-ACP -> H2O + 9-methyl-trans-dec-2-enoyl-ACP in the cytosol. 9-methyl-3-hydroxy-decanoyl-ACP hydro-lyase (EC 4.2.1.0), no gene assigned.
- NADH + H+ + 9-methyl-trans-dec-2-enoyl-ACP -> NAD + 9-methyl-decanoyl-ACP in the cytosol. 9-methyl-trans-dec-2-enoyl-ACP:NAD+ oxidoreductase (A-specific) (EC 1.3.1.0), encoded by 329726_._14_._peg_._2917.
- Malonyl-acyl-carrierprotein- + 9-methyl-decanoyl-ACP -> CO2 + ACP + 11-methyl-3-oxo-dodecanoyl-ACP in the cytosol. 9-methyl-decanoyl-ACP:malonyl-[acyl-carrier-protein] C-acyltransferase (decarboxylating) (EC 2.3.1.0), encoded by (329726_._14_._peg_._2154 or 329726_._14_._peg_._5131 or 329726_._14_._peg_._954) and (329726_._14_._peg_._565 or 329726_._14_._peg_._6121).
- NADPH + H+ + 11-methyl-3-oxo-dodecanoyl-ACP -> NADP + 11-methyl-3-hydroxy-dodecanoyl-ACP in the cytosol. 11-methyl-3-oxo-dodecanoyl-ACP:NADP+ oxidoreductase (EC 1.1.1.0), no gene assigned.
- 11-methyl-3-hydroxy-dodecanoyl-ACP -> H2O + 11-methyl-trans-dodec-2-enoyl-ACP in the cytosol. 11-methyl-3-hydroxy-dodecanoyl-ACP hydro-lyase (EC 4.2.1.0), no gene assigned.
- NADH + H+ + 11-methyl-trans-dodec-2-enoyl-ACP -> NAD + 11-methyl-dodecanoyl-ACP in the cytosol. 11-methyl-trans-dodec-2-enoyl-ACP:NAD+ oxidoreductase (A-specific) (EC 1.3.1.0), encoded by 329726_._14_._peg_._2917.
- Malonyl-acyl-carrierprotein- + 11-methyl-dodecanoyl-ACP -> CO2 + ACP + 13-methyl-3-oxo-tetra-decanoyl-ACP in the cytosol. 11-methyl-dodecanoyl-ACP:malonyl-[acyl-carrier-protein] C-acyltransferase (decarboxylating) (EC 2.3.1.0), encoded by (329726_._14_._peg_._2154 or 329726_._14_._peg_._5131 or 329726_._14_._peg_._954) and (329726_._14_._peg_._565 or 329726_._14_._peg_._6121).
- NADPH + H+ + 13-methyl-3-oxo-tetra-decanoyl-ACP -> NADP + 13-methyl-3-hydroxy-tetra-decanoyl-ACP in the cytosol. 13-methyl-3-oxo-tetra-decanoyl-ACP:NADP+ oxidoreductase (EC 1.1.1.0), no gene assigned.
- 13-methyl-3-hydroxy-tetra-decanoyl-ACP -> H2O + 13-methyl-trans-tetra-dec-2-enoyl-ACP in the cytosol. 13-methyl-3-hydroxy-tetra-decanoyl-ACP hydro-lyase (EC 4.2.1.0), no gene assigned.
- NADH + H+ + 13-methyl-trans-tetra-dec-2-enoyl-ACP -> NAD + 13-methyl-tetra-decanoyl-ACP in the cytosol. 13-methyl-trans-tetra-dec-2-enoyl-ACP:NAD+ oxidoreductase (A-specific) (EC 1.3.1.0), encoded by 329726_._14_._peg_._2917.
- Malonyl-acyl-carrierprotein- + 13-methyl-tetra-decanoyl-ACP -> CO2 + ACP + 15-methyl-3-oxo-hexa-decanoyl-ACP in the cytosol. 13-methyl-tetra-decanoyl-ACP:malonyl-[acyl-carrier-protein] C-acyltransferase (decarboxylating) (EC 2.3.1.0), encoded by (329726_._14_._peg_._2154 or 329726_._14_._peg_._5131 or 329726_._14_._peg_._954) and (329726_._14_._peg_._565 or 329726_._14_._peg_._6121).
- NADPH + H+ + 15-methyl-3-oxo-hexa-decanoyl-ACP -> NADP + 15-methyl-3-hydroxy-hexa-decanoyl-ACP in the cytosol. 15-methyl-3-oxo-hexa-decanoyl-ACP:NADP+ oxidoreductase (EC 1.1.1.0), no gene assigned.
- 15-methyl-3-hydroxy-hexa-decanoyl-ACP -> H2O + 15-methyl-trans-hexa-dec-2-enoyl-ACP in the cytosol. 15-methyl-3-hydroxy-hexa-decanoyl-ACP hydro-lyase (EC 4.2.1.0), no gene assigned.
- NADH + H+ + 15-methyl-trans-hexa-dec-2-enoyl-ACP -> NAD + 15-methyl-hexa-decanoyl-ACP in the cytosol. 15-methyl-trans-hexa-dec-2-enoyl-ACP:NAD+ oxidoreductase (A-specific) (EC 1.3.1.0), encoded by 329726_._14_._peg_._2917.
- Malonyl-acyl-carrierprotein- + 6-methyl-octanoyl-ACP -> CO2 + ACP + 8-methyl-3-oxo-decanoyl-ACP in the cytosol. 6-methyl-octanoyl-ACP:malonyl-[acyl-carrier-protein] C-acyltransferase (decarboxylating) (EC 2.3.1.0), encoded by (329726_._14_._peg_._2154 or 329726_._14_._peg_._5131 or 329726_._14_._peg_._954) and (329726_._14_._peg_._565 or 329726_._14_._peg_._6121).
- NADPH + H+ + 8-methyl-3-oxo-decanoyl-ACP -> NADP + 8-methyl-3-hydroxy-decanoyl-ACP in the cytosol. 8-methyl-3-oxo-decanoyl-ACP:NADP+ oxidoreductase (EC 1.1.1.0), no gene assigned.
- 8-methyl-3-hydroxy-decanoyl-ACP -> H2O + 8-methyl-trans-dec-2-enoyl-ACP in the cytosol. 8-methyl-3-hydroxy-decanoyl-ACP hydro-lyase (EC 4.2.1.0), no gene assigned.
- NADH + H+ + 8-methyl-trans-dec-2-enoyl-ACP -> NAD + 8-methyl-decanoyl-ACP in the cytosol. 8-methyl-trans-dec-2-enoyl-ACP:NAD+ oxidoreductase (A-specific) (EC 1.3.1.0), encoded by 329726_._14_._peg_._2917.
- Malonyl-acyl-carrierprotein- + 8-methyl-decanoyl-ACP -> CO2 + ACP + 10-methyl-3-oxo-dodecanoyl-ACP in the cytosol. 8-methyl-decanoyl-ACP:malonyl-[acyl-carrier-protein] C-acyltransferase (decarboxylating) (EC 2.3.1.0), encoded by (329726_._14_._peg_._2154 or 329726_._14_._peg_._5131 or 329726_._14_._peg_._954) and (329726_._14_._peg_._565 or 329726_._14_._peg_._6121).
- NADPH + H+ + 10-methyl-3-oxo-dodecanoyl-ACP -> NADP + 10-methyl-3-hydroxy-dodecanoyl-ACP in the cytosol. 10-methyl-3-oxo-dodecanoyl-ACP:NADP+ oxidoreductase (EC 1.1.1.0), no gene assigned.
- 10-methyl-3-hydroxy-dodecanoyl-ACP -> H2O + 10-methyl-trans-dodec-2-enoyl-ACP in the cytosol. 10-methyl-3-hydroxy-dodecanoyl-ACP hydro-lyase (EC 4.2.1.0), no gene assigned.
- NADH + H+ + 10-methyl-trans-dodec-2-enoyl-ACP -> NAD + 10-methyl-dodecanoyl-ACP in the cytosol. 10-methyl-trans-dodec-2-enoyl-ACP:NAD+ oxidoreductase (A-specific) (EC 1.3.1.0), encoded by 329726_._14_._peg_._2917.
- Malonyl-acyl-carrierprotein- + 10-methyl-dodecanoyl-ACP -> CO2 + ACP + 12-methyl-3-oxo-tetra-decanoyl-ACP in the cytosol. 10-methyl-dodecanoyl-ACP:malonyl-[acyl-carrier-protein] C-acyltransferase (decarboxylating) (EC 2.3.1.0), encoded by (329726_._14_._peg_._2154 or 329726_._14_._peg_._5131 or 329726_._14_._peg_._954) and (329726_._14_._peg_._565 or 329726_._14_._peg_._6121).
- NADPH + H+ + 12-methyl-3-oxo-tetra-decanoyl-ACP -> NADP + 12-methyl-3-hydroxy-tetra-decanoyl-ACP in the cytosol. 12-methyl-3-oxo-tetra-decanoyl-ACP:NADP+ oxidoreductase (EC 1.1.1.0), no gene assigned.
- 12-methyl-3-hydroxy-tetra-decanoyl-ACP -> H2O + 12-methyl-trans-tetra-dec-2-enoyl-ACP in the cytosol. 12-methyl-3-hydroxy-tetra-decanoyl-ACP hydro-lyase (EC 4.2.1.0), no gene assigned.
- NADH + H+ + 12-methyl-trans-tetra-dec-2-enoyl-ACP -> NAD + 12-methyl-tetra-decanoyl-ACP in the cytosol. 12-methyl-trans-tetra-dec-2-enoyl-ACP:NAD+ oxidoreductase (A-specific) (EC 1.3.1.0), encoded by 329726_._14_._peg_._2917.
- Malonyl-acyl-carrierprotein- + 12-methyl-tetra-decanoyl-ACP -> CO2 + ACP + 14-methyl-3-oxo-hexa-decanoyl-ACP in the cytosol. 12-methyl-tetra-decanoyl-ACP:malonyl-[acyl-carrier-protein] C-acyltransferase (decarboxylating) (EC 2.3.1.0), encoded by (329726_._14_._peg_._2154 or 329726_._14_._peg_._5131 or 329726_._14_._peg_._954) and (329726_._14_._peg_._565 or 329726_._14_._peg_._6121).
- NADPH + H+ + 14-methyl-3-oxo-hexa-decanoyl-ACP -> NADP + 14-methyl-3-hydroxy-hexa-decanoyl-ACP in the cytosol. 14-methyl-3-oxo-hexa-decanoyl-ACP:NADP+ oxidoreductase (EC 1.1.1.0), no gene assigned.
- 14-methyl-3-hydroxy-hexa-decanoyl-ACP -> H2O + 14-methyl-trans-hexa-dec-2-enoyl-ACP in the cytosol. 14-methyl-3-hydroxy-hexa-decanoyl-ACP hydro-lyase (EC 4.2.1.0), no gene assigned.
- NADH + H+ + 14-methyl-trans-hexa-dec-2-enoyl-ACP -> NAD + 14-methyl-hexa-decanoyl-ACP in the cytosol. 14-methyl-trans-hexa-dec-2-enoyl-ACP:NAD+ oxidoreductase (A-specific) (EC 1.3.1.0), encoded by 329726_._14_._peg_._2917.
- Malonyl-acyl-carrierprotein- + 4-methyl-pentanoyl-ACP -> CO2 + ACP + 6-methyl-3-oxo-heptanoyl-ACP in the cytosol. 4-methyl-pentanoyl-ACP:malonyl-[acyl-carrier-protein] C-acyltransferase (decarboxylating) (EC 2.3.1.0), encoded by (329726_._14_._peg_._2154 or 329726_._14_._peg_._5131 or 329726_._14_._peg_._954) and (329726_._14_._peg_._565 or 329726_._14_._peg_._6121).
- Malonyl-acyl-carrierprotein- + 6-methyl-heptanoyl-ACP -> CO2 + ACP + 8-methyl-3-oxo-nonanoyl-ACP in the cytosol. 6-methyl-heptanoyl-ACP:malonyl-[acyl-carrier-protein] C-acyltransferase (decarboxylating) (EC 2.3.1.0), encoded by (329726_._14_._peg_._2154 or 329726_._14_._peg_._5131 or 329726_._14_._peg_._954) and (329726_._14_._peg_._565 or 329726_._14_._peg_._6121).
- Malonyl-acyl-carrierprotein- + 12-methyl-tridecanoyl-ACP -> CO2 + ACP + 14-methyl-3-oxo-pentadecanoyl-ACP in the cytosol. 12-methyl-tridecanoyl-ACP:malonyl-[acyl-carrier-protein] C-acyltransferase (decarboxylating) (EC 2.3.1.0), encoded by (329726_._14_._peg_._2154 or 329726_._14_._peg_._5131 or 329726_._14_._peg_._954) and (329726_._14_._peg_._565 or 329726_._14_._peg_._6121).
- Malonyl-acyl-carrierprotein- + 5-methyl-hexanoyl-ACP -> CO2 + ACP + 7-methyl-3-oxo-octanoyl-ACP in the cytosol. 5-methyl-hexanoyl-ACP:malonyl-[acyl-carrier-protein] C-acyltransferase (decarboxylating) (EC 2.3.1.0), encoded by (329726_._14_._peg_._2154 or 329726_._14_._peg_._5131 or 329726_._14_._peg_._954) and (329726_._14_._peg_._565 or 329726_._14_._peg_._6121).
- NADPH + H+ + 7-methyl-3-oxo-octanoyl-ACP -> NADP + 7-methyl-3-hydroxy-octanoyl-ACP in the cytosol. 7-methyl-3-oxo-octanoyl-ACP:NADP+ oxidoreductase (EC 1.1.1.0), no gene assigned.
- 7-methyl-3-hydroxy-octanoyl-ACP -> H2O + 7-methyl-trans-oct-2-enoyl-ACP in the cytosol. 7-methyl-3-hydroxy-octanoyl-ACP hydro-lyase (EC 4.2.1.0), no gene assigned.
- NADH + H+ + 7-methyl-trans-oct-2-enoyl-ACP -> NAD + 7-methyl-octanoyl-ACP in the cytosol. 7-methyl-trans-oct-2-enoyl-ACP:NAD+ oxidoreductase (A-specific) (EC 1.3.1.0), encoded by 329726_._14_._peg_._2917.
- Malonyl-acyl-carrierprotein- + 4-methyl-hexanoyl-ACP -> CO2 + ACP + 6-methyl-3-oxo-octanoyl-ACP in the cytosol. 4-methyl-hexanoyl-ACP:malonyl-[acyl-carrier-protein] C-acyltransferase (decarboxylating) (EC 2.3.1.0), encoded by (329726_._14_._peg_._2154 or 329726_._14_._peg_._5131 or 329726_._14_._peg_._954) and (329726_._14_._peg_._565 or 329726_._14_._peg_._6121).
- NADPH + H+ + 6-methyl-3-oxo-octanoyl-ACP -> NADP + 6-methyl-3-hydroxy-octanoyl-ACP in the cytosol. 6-methyl-3-oxo-octanoyl-ACP:NADP+ oxidoreductase (EC 1.1.1.0), no gene assigned.
- 6-methyl-3-hydroxy-octanoyl-ACP -> H2O + 6-methyl-trans-oct-2-enoyl-ACP in the cytosol. 6-methyl-3-hydroxy-octanoyl-ACP hydro-lyase (EC 4.2.1.0), no gene assigned.
- NADH + H+ + 6-methyl-trans-oct-2-enoyl-ACP -> NAD + 6-methyl-octanoyl-ACP in the cytosol. 6-methyl-trans-oct-2-enoyl-ACP:NAD+ oxidoreductase (A-specific) (EC 1.3.1.0), encoded by 329726_._14_._peg_._2917.
- hexadecanoyl-acp + Malonyl-acyl-carrierprotein- -> CO2 + ACP + 3-Oxooctodecanoyl-ACP in the cytosol. 3-Oxooctodecanoyl-ACP:malonyl-[acyl-carrier-protein] C-acyltransferase (decarboxylating) (EC 2.3.1.0), encoded by (329726_._14_._peg_._2154 or 329726_._14_._peg_._5131 or 329726_._14_._peg_._954) and (329726_._14_._peg_._565 or 329726_._14_._peg_._6121).
- Malonyl-acyl-carrierprotein- + 8-methyl-nonanoyl-ACP -> CO2 + ACP + 10-methyl-3-oxo-undecanoyl-ACP in the cytosol. 8-methyl-nonanoyl-ACP:malonyl-[acyl-carrier-protein] C-acyltransferase (decarboxylating) (EC 2.3.1.0), encoded by (329726_._14_._peg_._2154 or 329726_._14_._peg_._5131 or 329726_._14_._peg_._954) and (329726_._14_._peg_._565 or 329726_._14_._peg_._6121).
- Malonyl-acyl-carrierprotein- + 10-methyl-undecanoyl-ACP -> CO2 + ACP + 12-methyl-3-oxo-tridecanoyl-ACP in the cytosol. 10-methyl-undecanoyl-ACP:malonyl-[acyl-carrier-protein] C-acyltransferase (decarboxylating) (EC 2.3.1.0), encoded by (329726_._14_._peg_._2154 or 329726_._14_._peg_._5131 or 329726_._14_._peg_._954) and (329726_._14_._peg_._565 or 329726_._14_._peg_._6121).
- NADPH + H+ + 5-methyl-3-oxo-hexanoyl-ACP -> NADP + 5-methyl-3-hydroxy-hexanoyl-ACP in the cytosol. 5-methyl-3-oxo-hexanoyl-ACP:NADP+ oxidoreductase (EC 1.1.1.0), no gene assigned.
- 5-methyl-3-hydroxy-hexanoyl-ACP -> H2O + 5-methyl-trans-hex-2-enoyl-ACP in the cytosol. 5-methyl-3-hydroxy-hexanoyl-ACP hydro-lyase (EC 4.2.1.0), no gene assigned.
- NADH + H+ + 5-methyl-trans-hex-2-enoyl-ACP -> NAD + 5-methyl-hexanoyl-ACP in the cytosol. 5-methyl-trans-hex-2-enoyl-ACP:NAD+ oxidoreductase (A-specific) (EC 1.3.1.0), encoded by 329726_._14_._peg_._2917.
- NADPH + H+ + 4-methyl-3-oxo-hexanoyl-ACP -> NADP + 4-methyl-3-hydroxy-hexanoyl-ACP in the cytosol. 4-methyl-3-oxo-hexanoyl-ACP:NADP+ oxidoreductase (EC 1.1.1.0), no gene assigned.
- 4-methyl-3-hydroxy-hexanoyl-ACP -> H2O + 4-methyl-trans-hex-2-enoyl-ACP in the cytosol. 4-methyl-3-hydroxy-hexanoyl-ACP hydro-lyase (EC 4.2.1.0), no gene assigned.
- NADH + H+ + 4-methyl-trans-hex-2-enoyl-ACP -> NAD + 4-methyl-hexanoyl-ACP in the cytosol. 4-methyl-trans-hex-2-enoyl-ACP:NAD+ oxidoreductase (A-specific) (EC 1.3.1.0), encoded by 329726_._14_._peg_._2917.
- H2O + Cyanate -> Carbamate in the cytosol. carbamate hydro-lyase (EC 4.2.1.104), encoded by 329726_._14_._peg_._4793.
- -> DNA replication in the cytosol. DNA replication, encoded by (329726_._14_._peg_._1848 or 329726_._14_._peg_._4517 or 329726_._14_._peg_._6980) and (329726_._14_._peg_._1975 or 329726_._14_._peg_._2924 or 329726_._14_._peg_._6215 or 329726_._14_._peg_._6216) and (329726_._14_._peg_._2299 or 329726_._14_._peg_._649) and (329726_._14_._peg_._251 or 329726_._14_._peg_._6387 or 329726_._14_._peg_._6389 or 329726_._14_._peg_._7360) and (329726_._14_._peg_._2877 or 329726_._14_._peg_._5326) and 329726_._14_._peg_._116 and 329726_._14_._peg_._1274 and 329726_._14_._peg_._2088 and 329726_._14_._peg_._2579 and 329726_._14_._peg_._2858 and 329726_._14_._peg_._2860 and 329726_._14_._peg_._3399 and 329726_._14_._peg_._3672 and 329726_._14_._peg_._4161 and 329726_._14_._peg_._5595.
- ATP + Guanidinoethyl methyl phosphate <-> ADP + H+ + N'-Phosphoguanidinoethyl methyl phosphate in the cytosol. ATP:guanidinoethyyl-methyl-phosphate phosphotransferase (EC 2.7.3.7), encoded by 329726_._14_._peg_._3811.
- H2O + Deoxylimonate <-> H+ + Deoxylimononic acid D-ring-lactone in the cytosol. Deoxylimonate A-ring-lactonohydrolase (EC 3.1.1.46), encoded by 329726_._14_._peg_._1289 or 329726_._14_._peg_._1949 or 329726_._14_._peg_._5518.
- FADH2 + Ubiquinone-8 -> FAD + H+ + Ubiquinol-8 in the cytosol. succinate dehyrdogenase, encoded by 329726_._14_._peg_._2561 and 329726_._14_._peg_._3404.
- CMP-N-acetylneuraminate + GT1a <-> CMP + H+ + GQ1 in the cytosol. rxn03463 (EC 2.4.99.8), encoded by 329726_._14_._peg_._4498.
- Neu5Ac + GT1b <-> H2O + GQ1 in the cytosol. Acylneuraminyl hydrolase (EC 3.2.1.18), encoded by 329726_._14_._peg_._2566.
- ATP + Nucleoside phosphate <-> ADP + NDP in the cytosol. ATP:nucleoside-phosphate phosphotransferase (EC 2.7.4.4), encoded by 329726_._14_._peg_._5108.
- L-Serine + Homocysteine <-> H2O + Cystathionine in the cytosol. L-Serine hydro-lyase (adding homocysteine) (EC 4.2.1.22), encoded by 329726_._14_._peg_._4723 or 329726_._14_._peg_._4723.
- NADP + 2,6-Dioxo-6-phenylhexanoate <-> NADPH + H+ + 2,6-Dioxo-6-phenylhexa-3-enoate in the cytosol. 2,6-dioxo-6-phenylhexanoate:NADP+ delta2-oxidoreductase (EC 1.3.1.40), encoded by 329726_._14_._peg_._2710.
- ATP + 1,2-Diacyl-sn-glycerol ditetradec-7-enoyl <-> ADP + 1,2-ditetradec-7-enoyl-sn-glycerol 3-phosphate in the cytosol. diacylglycerol kinase (n-C14:1) (EC 2.7.1.107), encoded by 329726_._14_._peg_._1277.
- CTP + 1,2-ditetradec-7-enoyl-sn-glycerol 3-phosphate <-> PPi + H+ + CDP-1,2-ditetradec-7-enoylglycerol in the cytosol. CDP-diacylglycerol synthetase (n-C14:1) (EC 2.7.7.41), encoded by 329726_._14_._peg_._1023.
- H2O + NAD + Mg-Protoporphyrin IX 13-monomethyl ester <-> NADH + H+ + 13(1)-Hydroxy-Mg-protoporphyrin IX 13-monomethyl ester in the cytosol. rxn11940, encoded by 329726_._14_._peg_._1520.
- NAD + 13(1)-Hydroxy-Mg-protoporphyrin IX 13-monomethyl ester <-> NADH + H+ + 13(1)-Oxo-Mg-protoporphyrin IX 13-monomethyl ester in the cytosol. rxn11941, encoded by 329726_._14_._peg_._1520.
- NAD + 13(1)-Oxo-Mg-protoporphyrin IX 13-monomethyl ester <-> NADH + 2 H+ + Divinylprotochlorophyllide in the cytosol. rxn11942, encoded by 329726_._14_._peg_._1520.
- ATP + Formate + Dihydrofolate <-> ADP + Phosphate + 10-Formyldihydrofolate in the cytosol. Formate:dihydrofolate ligase (ADP-forming) (EC 6.3.4.17), encoded by 329726_._14_._peg_._2139.
- H2S2O3 + O-Acetyl-L-serine + trdrd -> Acetate + H+ + Sulfite + L-Cysteine + trdox in the cytosol. O3-acetyl-L-serine:thiosulfate 2-amino-2-carboxyethyltransferase (reducing, L-cysteine-forming) (EC 2.5.1.47, 2.5.1.49), encoded by 329726_._14_._peg_._2207 or 329726_._14_._peg_._6190.
- NAD + (R)-Mandelate <-> NADH + H+ + Benzoylformate in the cytosol. rxn02687 (EC 1.1.1.379, 1.2.1.-), encoded by 329726_._14_._peg_._3193.
- NADH + 2 H+ + Riboflavin <-> NAD + Reduced riboflavin in the cytosol. reduced-riboflavin:NAD+ oxidoreductase (EC 1.5.1.30, 1.5.1.41), encoded by 329726_._14_._peg_._4500.
- NAD + TTP <-> NADP + H+ + dTDP in the cytosol. NAD kinase (dTTP) (EC 2.7.1.23), encoded by 329726_._14_._peg_._685 or 329726_._14_._peg_._987.
- H2O + gly-pro-L -> Glycine + L-Proline in the cytosol. methionyl aminopeptidase, encoded by 329726_._14_._peg_._938 or 329726_._14_._peg_._2757 or 329726_._14_._peg_._966 or 329726_._14_._peg_._966.
- ATP + CoA + fa4 -> PPi + AMP + fa4coa in the cytosol. FACOAL150(anteiso) (EC 6.2.1.3), encoded by 329726_._14_._peg_._1103 or 329726_._14_._peg_._1951 or 329726_._14_._peg_._2615 or 329726_._14_._peg_._5169.